gapfilled_cpd00002_c0 (C-CoMP-STC/GEM-mit1002): genome-scale metabolic model of an organism or community that the file does not name
File gapfilled_cpd00002_c0.xml in the GitHub repository C-CoMP-STC/GEM-mit1002.
kbase_compartment_data_c0: {'pH': 7, 'potential': 0, 'compartmentIndex': '0'}
kbase_compartment_data_e0: {'pH': 7, 'potential': 0, 'compartmentIndex': '0'}

The model has 2591 reactions, 1237 metabolites and 841 genes. Metabolites by compartment: cytosol 1175, extracellular 62.
The model file names no subsystems; reactions are grouped by the subsystem or pathway that their identifiers have in BiGG, VMH, KEGG or MetaCyc, so a group may be only a fragment of its pathway.

Subsystems (reactions, genes):
- Exchange and demand reactions: 1299, 0
- Reactions with no subsystem: 316, 235
- Purine metabolism: 79, 54
- Transport: 74, 88
- Pyrimidine metabolism: 71, 32
- Fatty acid biosynthesis: 35, 18
- Arginine and proline metabolism: 29, 31
- Alanine, aspartate and glutamate metabolism: 26, 28
- Glycine, serine and threonine metabolism: 25, 33
- Valine, leucine and isoleucine degradation: 23, 19
- Glycolysis / Gluconeogenesis: 23, 27
- Pentose phosphate pathway: 23, 14
- Phenylalanine, tyrosine and tryptophan biosynthesis: 20, 17
- Histidine metabolism: 18, 14
- Porphyrin and chlorophyll metabolism: 18, 18
- Folate biosynthesis: 17, 18
- Cysteine and methionine metabolism: 17, 20
- Pantothenate and CoA biosynthesis: 15, 12
- Pentose and glucuronate interconversions: 15, 9
- Fatty acid elongation: 15, 11
- Valine, leucine and isoleucine biosynthesis: 15, 10
- Galactose metabolism: 15, 6
- Fructose and mannose metabolism: 14, 5
- Glyoxylate and dicarboxylate metabolism: 14, 15
- Lipopolysaccharide biosynthesis: 13, 13
- Pyruvate metabolism: 13, 16
- Citrate cycle (TCA cycle): 12, 12
- Nicotinate and nicotinamide metabolism: 12, 15
- Fatty Acid Degradation: 12, 17
- Lysine biosynthesis: 12, 10
- Phenylalanine metabolism: 11, 16
- Propanoate metabolism: 11, 14
- Ubiquinone and other terpenoid-quinone biosynthesis: 11, 12
- Amino sugar and nucleotide sugar metabolism: 11, 9
- Lysine degradation: 10, 2
- biotin biosynthesis I: 10, 7
- Starch and sucrose metabolism: 9, 7
- Riboflavin metabolism: 9, 6
- One carbon pool by folate: 9, 9
- Terpenoid backbone biosynthesis: 9, 9
- Butanoate metabolism: 9, 7
- Vitamin B6 metabolism: 8, 8
- Benzoate degradation: 8, 6
- Peptidoglycan biosynthesis: 7, 6
- Methane metabolism: 7, 5
- Thiamine metabolism: 7, 4
- Biotin metabolism: 7, 5
- Glutathione metabolism: 6, 17
- Streptomycin biosynthesis: 6, 7
- Nitrogen metabolism: 6, 5
- molybdenum cofactor biosynthesis: 6, 5
- beta-Alanine metabolism: 5, 4
- Tryptophan metabolism: 5, 3
- Glycerophospholipid metabolism: 5, 3
- Glycerolipid metabolism: 5, 8
- Tyrosine metabolism: 4, 2
- Carbon fixation in photosynthetic organisms: 4, 3
- Inositol phosphate metabolism: 3, 1
- D-Alanine metabolism: 3, 3
- superpathway of chorismate metabolism: 3, 5
- Sulfur metabolism: 3, 7
- Synthesis and degradation of ketone bodies: 3, 4
- Naphthalene degradation: 3, 0
- 2-methylcitrate cycle II: 3, 0
- glycerol-3-phosphate to cytochrome bo oxidase electron transfer: 2, 1
- Taurine and hypotaurine metabolism: 2, 2
- Aminobenzoate degradation: 2, 4
- Carbon fixation pathways in prokaryotes: 2, 3
- Geraniol degradation: 2, 2
- D-Glutamine and D-glutamate metabolism: 2, 2
- adenosylcobalamin biosynthesis II (aerobic): 2, 2
- aerobic respiration I (cytochrome c): 2, 8
- long-chain fatty acid activation: 2, 7
- thiazole biosynthesis II (aerobic bacteria): 2, 2
- bis(guanylyl molybdenum cofactor) biosynthesis: 2, 1
- L-histidine degradation II: 2, 0
- catechol degradation to beta-ketoadipate: 2, 0
- Biosynthesis of siderophore group nonribosomal peptides: 1, 2
- superpathway of (Kdo)2-lipid A biosynthesis: 1, 1
- (aminomethyl)phosphonate degradation: 1, 1
- 2-deoxy-D-glucose 6-phosphate degradation: 1, 2
- sporopollenin precursors biosynthesis: 1, 1
- Cyanoamino acid metabolism: 1, 4
- L-lysine biosynthesis I: 1, 1
- glycerol degradation I: 1, 1
- superpathway of phospholipid biosynthesis I (bacteria): 1, 1
- 1,3-propanediol biosynthesis (engineered): 1, 1
- superoxide radicals degradation: 1, 2
- Aminoacyl-tRNA biosynthesis: 1, 1
- rubber biosynthesis: 1, 1
- glycerol degradation V: 1, 1
- formaldehyde oxidation II (glutathione-dependent): 1, 1
- heterolactic fermentation: 1, 1
- ATP biosynthesis: 1, 9
- superpathway of methylglyoxal degradation: 1, 3
- Biosynthesis of unsaturated fatty acids: 1, 1
- ophiobolin F biosynthesis: 1, 1
- enterobacterial common antigen biosynthesis: 1, 1
- phenylmercury acetate degradation: 1, 1
- L-valine degradation I: 1, 1
- Styrene degradation: 1, 1
- superpathway of histidine, purine, and pyrimidine biosynthesis: 1, 1
- 9-decynoate biosynthesis: 1, 1
- sedoheptulose bisphosphate bypass: 1, 1
- pentose phosphate pathway (oxidative branch) I: 1, 1
- beta-alanine biosynthesis II: 1, 1
- superpathway of fucose and rhamnose degradation: 1, 1
- thiamine diphosphate biosynthesis I (E. coli): 1, 1
- cytidylyl molybdenum cofactor biosynthesis: 1, 1
- prenylated FMNH2 biosynthesis: 1, 1
- biotin biosynthesis II: 1, 1
- thiazole biosynthesis I (facultative anaerobic bacteria): 1, 1
- guanylyl molybdenum cofactor biosynthesis: 1, 1
- pyruvate fermentation to acetate and lactate I: 1, 3
- methylerythritol phosphate pathway I: 1, 1
- lipoate biosynthesis and incorporation III (Bacillus): 1, 1
- glycogen degradation I: 1, 1
- L-lysine degradation VII: 1, 0
- Tropane, piperidine and pyridine alkaloid biosynthesis: 1, 0
- Toluene degradation: 1, 0
- pyrimidine deoxyribonucleosides degradation: 1, 0
- superpathway of L-arginine, putrescine, and 4-aminobutanoate degradation: 1, 0
- alginate degradation: 1, 0
- pyruvate fermentation to propanoate I: 1, 0
- superpathway of pentose and pentitol degradation: 1, 0
- mixed acid fermentation: 1, 0

Biomass reaction GramNegativeBiomass: 0.031 DNA + 0.563 Protein + 0.21 mRNA + 0.00280458 CoA + 0.00280458 ACP + 0.00280458 NAD + 0.00280458 NADP + 0.00280458 K+ + 0.00280458 Mg + 0.00280458 fe3 + 0.00280458 Ca2+ + 0.00280458 Cl- + 0.00280458 Co2+ + 0.00280458 Cu2+ + 0.00280458 FAD + 0.00280458 Fe2+ + 0.00280458 Mn2+ + 0.00280458 Sulfate + 0.00280458 Zn2+ + 0.00280458 Pyridoxal phosphate + 0.00280458 Riboflavin + 0.00280458 S-Adenosyl-L-methionine + 0.00280458 10-Formyltetrahydrofolate + 0.00280458 Tetrahydrofolate + 0.00280458 5-Methyltetrahydrofolate + 0.00280458 GSH + 0.00280458 Heme + 0.00280458 Siroheme + 0.00280458 Spermidine + 0.00280458 Putrescine + 0.00280458 TPP + 0.00280458 Ubiquinone-8 + 0.00280458 2-Demethylmenaquinone 8 + 0.00280458 Menaquinone 8 + 0.00280458 Calomide + 0.00280458 BIOT + 0.00280458 UDP-N-acetylglucosamine + 0.00280458 FMN + 0.0311018 Stearoylcardiolipin (B. subtilis) + 0.0311018 Phosphatidylglycerol dioctadecanoyl + 0.0311018 phosphatidylethanolamine dioctadecanoyl + 0.0250024 core oligosaccharide lipid A + 0.0250024 Bactoprenyl diphosphate + 0.0250024 Peptidoglycan polymer (n subunits) + 40 ATP + 40 H2O => 0.00280458 apo-ACP + 39.9972 Phosphate + 0.00280458 Dimethylbenzimidazole + 0.00280458 Cobinamide + 0.0250024 Peptidoglycan polymer (n-1 subunits) + 40 ADP + 40 H+ + Biomass